Pathway: Biosynthesis of cofactors - Entomospira nematocerorum
KEGG pathway enem01240
Organism: Entomospira nematocerorum (Prokaryotes > Bacteria > Spirochaetota > Entomospira)
Genes are placed on KEGG's reference pathway by orthology. The organism may not use every step.
Only part of this genome's gene assignments is listed here.
Class: Pathway map

[Pimeloyl-ACP biosynthesis, BioC-BioH pathway, malonyl-ACP => pimeloyl-ACP (module M00572, partly present)]
1) Malonyl-[acyl-carrier protein] => Malonyl-[acp] methyl ester. Reaction R09543.
2) Malonyl-[acp] methyl ester => 3-Ketoglutaryl-[acp] methyl ester. Malonyl-[acp] methyl ester + Malonyl-[acyl-carrier protein] <=> 3-Ketoglutaryl-[acp] methyl ester + CO2 + Acyl-carrier protein (R10115, EC 2.3.1.179). Catalysed by 3-oxoacyl-[acyl-carrier-protein] synthase II: fabF (PVA44_01070).
3) 3-Ketoglutaryl-[acp] methyl ester => 3-Hydroxyglutaryl-[acp] methyl ester. 3-Ketoglutaryl-[acp] methyl ester + NADPH + H+ <=> 3-Hydroxyglutaryl-[acp] methyl ester + NADP+ (R10116, EC 1.1.1.100). Catalysed by 3-oxoacyl-[acyl-carrier protein] reductase: fabG (PVA44_01075).
4) 3-Hydroxyglutaryl-[acp] methyl ester => Enoylglutaryl-[acp] methyl ester. 3-Hydroxyglutaryl-[acp] methyl ester <=> Enoylglutaryl-[acp] methyl ester + H2O (R10117, EC 4.2.1.59). Catalysed by 3-hydroxyacyl-[acyl-carrier-protein] dehydratase: fabZ (PVA44_01065).
5) Enoylglutaryl-[acp] methyl ester => Glutaryl-[acp] methyl ester. Reaction R10118.
6) Glutaryl-[acp] methyl ester => 3-Ketopimeloyl-[acp] methyl ester. Glutaryl-[acp] methyl ester + Malonyl-[acyl-carrier protein] <=> 3-Ketopimeloyl-[acp] methyl ester + CO2 + Acyl-carrier protein (R10119, EC 2.3.1.179). Catalysed by 3-oxoacyl-[acyl-carrier-protein] synthase II: fabF.
7) 3-Ketopimeloyl-[acp] methyl ester => 3-Hydroxypimeloyl-[acp] methyl ester. 3-Ketopimeloyl-[acp] methyl ester + NADPH + H+ <=> 3-Hydroxypimeloyl-[acp] methyl ester + NADP+ (R10120, EC 1.1.1.100). Catalysed by 3-oxoacyl-[acyl-carrier protein] reductase: fabG.
8) 3-Hydroxypimeloyl-[acp] methyl ester => Enoylpimeloyl-[acp] methyl ester. 3-Hydroxypimeloyl-[acp] methyl ester <=> Enoylpimeloyl-[acp] methyl ester + H2O (R10121, EC 4.2.1.59). Catalysed by 3-hydroxyacyl-[acyl-carrier-protein] dehydratase: fabZ.
9) Enoylpimeloyl-[acp] methyl ester => Pimeloyl-[acyl-carrier protein] methyl ester. Reaction R10122.
10) Pimeloyl-[acyl-carrier protein] methyl ester => Pimeloyl-[acyl-carrier protein]. Reaction R09725.

[Pyrimidine ribonucleotide biosynthesis, UMP => UDP/UTP,CDP/CTP (module M00052, partly present)]
1) UMP <=> UDP. ATP + UMP <=> ADP + UDP (R00158, EC 2.7.4.22). Catalysed by uridylate kinase: pyrH (PVA44_03435).
2) UDP <=> UTP. Reaction R00156.
3) UTP => CTP. ATP + UTP + Ammonia <=> ADP + Orthophosphate + CTP (R00571, EC 6.3.4.2). Catalysed by CTP synthase: PVA44_03675. Alternatively: ATP + UTP + L-Glutamine + H2O <=> ADP + Orthophosphate + CTP + L-Glutamate (R00573, EC 6.3.4.2). Catalysed by CTP synthase: PVA44_03675.
4) CTP <=> CDP. Reaction R00570.

[Further reactions]
  L-Glutamate => L-Glutamyl-tRNA(Glu). tRNA(Glu) + L-Glutamate + ATP <=> L-Glutamyl-tRNA(Glu) + Diphosphate + AMP (R05578, EC 6.1.1.17). Catalysed by glutamyl-tRNA synthetase: gltX (PVA44_06135).
  Adenylyl-[sulfur-carrier protein] => Thiocarboxy-[sulfur-carrier protein]. [Enzyme]-S-sulfanylcysteine + Adenylyl-[sulfur-carrier protein] + Reduced acceptor <=> AMP + Thiocarboxy-[sulfur-carrier protein] + [Enzyme]-cysteine + Acceptor (R07461, EC 2.8.1.4). Catalysed by tRNA uracil 4-sulfurtransferase: thiI (PVA44_04665).
  L-Tyrosine => Iminoglycine. L-Tyrosine + S-Adenosyl-L-methionine + Reduced acceptor <=> Iminoglycine + 4-Cresol + 5'-Deoxyadenosine + L-Methionine + Acceptor (R10246, EC 4.1.99.19). Catalysed by 2-iminoacetate synthase: hydG (PVA44_07125).
  Nicotinate D-ribonucleotide => Deamino-NAD+. ATP + Nicotinate D-ribonucleotide <=> Diphosphate + Deamino-NAD+ (R03005, EC 2.7.7.18). Catalysed by nicotinate-nucleotide adenylyltransferase: nadD (PVA44_06105).
  Deamino-NAD+ => NAD+. ATP + Deamino-NAD+ + L-Glutamine + H2O <=> AMP + Diphosphate + NAD+ + L-Glutamate (R00257, EC 6.3.5.1). Catalysed by NAD+ synthase (glutamine-hydrolysing): nadE (PVA44_01900).
  D-Fructose 6-phosphate => D-Mannose 6-phosphate. D-Mannose 6-phosphate <=> D-Fructose 6-phosphate (R00772, EC 5.3.1.8). Catalysed by mannose-6-phosphate isomerase: manA (PVA44_03845).
  D-4'-Phosphopantothenate => (R)-4'-Phosphopantothenoyl-L-cysteine. CTP + D-4'-Phosphopantothenate + L-Cysteine <=> CMP + Diphosphate + (R)-4'-Phosphopantothenoyl-L-cysteine (R04231, EC 6.3.2.5). Catalysed by phosphopantothenate---cysteine ligase (CTP): PVA44_04790.
  Pantetheine 4'-phosphate => Dephospho-CoA. ATP + Pantetheine 4'-phosphate <=> Diphosphate + Dephospho-CoA (R03035, EC 2.7.7.3). Catalysed by pantetheine-phosphate adenylyltransferase: coaD (PVA44_03690).
  Dethiobiotin => Biotin. Dethiobiotin + Sulfur donor + 2 S-Adenosyl-L-methionine + 2 e- + 2 H+ <=> Biotin + 2 L-Methionine + 2 5'-Deoxyadenosine (R01078, EC 2.8.1.6). Catalysed by biotin synthase: hydE (PVA44_07130).
  Dephospho-CoA => CoA. ATP + Dephospho-CoA <=> ADP + CoA (R00130, EC 2.7.1.24). Catalysed by dephospho-CoA kinase: coaE (PVA44_02845).
  N6-(1,2-Dicarboxyethyl)-AMP => AMP. N6-(1,2-Dicarboxyethyl)-AMP <=> Fumarate + AMP (R01083, EC 4.3.2.2). Catalysed by adenylosuccinate lyase: purB (PVA44_04380).
  Pyridoxal <=> Pyridoxal phosphate. ATP + Pyridoxal <=> ADP + Pyridoxal phosphate (R00174, EC 2.7.1.35). Catalysed by pyridoxine kinase: PVA44_01095.
  L-Methionine => S-Adenosyl-L-methionine. Orthophosphate + Diphosphate + S-Adenosyl-L-methionine <=> ATP + L-Methionine + H2O (R00177, EC 2.5.1.6). Catalysed by S-adenosylmethionine synthetase: metK (PVA44_05690).
  Pyridoxine <=> Pyridoxine phosphate. ATP + Pyridoxine <=> ADP + Pyridoxine phosphate (R01909, EC 2.7.1.35). Catalysed by pyridoxine kinase: PVA44_01095.
